Cardiolipin Biosynthesis CL(i-13:0/a-25:0/i-21:0/i-19:0) (SMP0056844, PW057765)

Organism: Homo sapiens
Category: Disease

Summary:
Cardiolipin (CL) is an important component of the inner mitochondrial membrane where it constitutes about 20% of the total lipid composition. It is essential for the optimal function of numerous enzymes that are involved in mitochondrial energy metabolism. (Wikipedia) Cardiolipin biosynthesis occurs mainly in the mitochondria, but there also exists an alternative synthesis route for CDP-diacylglycerol that takes place in the endoplasmic reticulum. This second route may supplement this pathway. All membrane-localized enzymes are coloured dark green in the image. First, dihydroxyacetone phosphate (or glycerone phosphate) from glycolysis is used by the cytosolic enzyme glycerol-3-phosphate dehydrogenase [NAD(+)] to synthesize sn-glycerol 3-phosphate. Second, the mitochondrial outer membrane enzyme glycerol-3-phosphate acyltransferase esterifies an acyl-group to the sn-1 position of sn-glycerol 3-phosphate to form 1-acyl-sn-glycerol 3-phosphate (lysophosphatidic acid or LPA). Third, the enzyme 1-acyl-sn-glycerol-3-phosphate acyltransferase converts LPA into phosphatidic acid (PA or 1,2-diacyl-sn-glycerol 3-phosphate) by esterifying an acyl-group to the sn-2 position of the glycerol backbone. PA is then transferred to the inner mitochondrial membrane to continue cardiolipin synthesis. Fourth, magnesium-dependent phosphatidate cytidylyltransferase catalyzes the conversion of PA into CDP-diacylglycerol. Fifth, CDP-diacylglycerol--glycerol-3-phosphate 3-phosphatidyltransferase synthesizes phosphatidylglycerophosphate (PGP). Sixth, phosphatidylglycerophosphatase and protein-tyrosine phosphatase dephosphorylates PGP to form phosphatidylglycerol (PG). Last, cardiolipin synthase catalyzes the synthesis of cardiolipin by transferring a phosphatidyl group from a second CDP-diacylglycerol to PG. It requires a divalent metal cation cofactor. Newly synthesized cardiolipins undergo remodeling, a process carried out by the enzyme tafazzin. A mutated tafazzin gene disrupts this post-synthetic remodeling and causes Barth syndrome (BTHS), an X-linked human disease (PMID: 16973164). BTHS patients seem to lack acyl specificity and consequently, many potential cardiolipin species can exist (PMID: 16226238).

Steps:
1. NADH + Dihydroxyacetone phosphate + Hydrogen Ion => NAD + Glycerol 3-phosphate; catalysed by Glycerol-3-phosphate dehydrogenase [NAD(+)], cytoplasmic (GPD1)
2. Isotridecanoyl-CoA + Glycerol 3-phosphate => Coenzyme A + LPA(i-13:0/0:0); catalysed by Glycerol-3-phosphate acyltransferase 1, mitochondrial (GPAM)
3. LPA(i-13:0/0:0) + Anteisopentacosanoyl-CoA => Coenzyme A + PA(i-13:0/a-25:0); catalysed by 1-acyl-sn-glycerol-3-phosphate acyltransferase epsilon (AGPAT5)
4. Cytidine triphosphate + PA(i-13:0/a-25:0) => CDP-DG(i-13:0/a-25:0) + Pyrophosphate; catalysed by Phosphatidate cytidylyltransferase 2 (CDS2); EC 2.7.7.41
5. CDP-DG(i-13:0/a-25:0) + Glycerol 3-phosphate => Cytidine monophosphate + PGP(i-13:0/a-25:0); catalysed by CDP-diacylglycerol--glycerol-3-phosphate 3-phosphatidyltransferase, mitochondrial (PGS1); EC 2.7.8.5
6. Water + PGP(i-13:0/a-25:0) => PG(i-13:0/a-25:0) + Phosphate; catalysed by Phosphatidylglycerophosphatase and protein-tyrosine phosphatase 1 (PTPMT1)
7. PG(i-13:0/a-25:0) + CDP-DG(i-21:0/i-19:0) => Cytidine monophosphate + CL(i-13:0/a-25:0/i-21:0/i-19:0); catalysed by Cardiolipin synthase (CRLS1)

Linked pathways:
Glycolysis via Dihydroxyacetone phosphate

Proteins:
Phosphatidate cytidylyltransferase 2 (CDS2, O95674); Cardiolipin synthase (CRLS1, Q9UJA2); CDP-diacylglycerol--glycerol-3-phosphate 3-phosphatidyltransferase, mitochondrial (PGS1, Q32NB8); Glycerol-3-phosphate acyltransferase 1, mitochondrial (GPAM, Q9HCL2); Glycerol-3-phosphate dehydrogenase [NAD(+)], cytoplasmic (GPD1, P21695); Phosphatidylglycerophosphatase and protein-tyrosine phosphatase 1 (PTPMT1, Q8WUK0); 1-acyl-sn-glycerol-3-phosphate acyltransferase epsilon (AGPAT5, Q9NUQ2)

Metabolites:
Anteisopentacosanoyl-CoA; CDP-DG(i-13:0/a-25:0); CDP-DG(i-21:0/i-19:0); CL(i-13:0/a-25:0/i-21:0/i-19:0); Coenzyme A; Cytidine monophosphate; Cytidine triphosphate; Dihydroxyacetone phosphate; Glycerol 3-phosphate; Hydrogen Ion; Isotridecanoyl-CoA; LPA(i-13:0/0:0); NAD; NADH; PA(i-13:0/a-25:0); PG(i-13:0/a-25:0); PGP(i-13:0/a-25:0); Phosphate; Pyrophosphate; Water

References:
PMID 16678169, PMID 21173190, PMID 22409430, PMID 18238778, PMID 16460752, PMID 24549054, PMID 7772607, PMID 14702039, PMID 17974005